Taurine and hypotaurine metabolism - Corynebacterium pseudotuberculosis PAT10
KEGG pathway cpz00430
Organism: Corynebacterium pseudotuberculosis PAT10 (Prokaryotes > Bacteria > Actinomycetota > Corynebacterium)
Genes are placed on KEGG's reference pathway by orthology. The organism may not use every step.
Class: Metabolism > Metabolism of other amino acids

[Phosphate acetyltransferase-acetate kinase pathway, acetyl-CoA => acetate (module M00579, complete in this genome)]
(1) Acetyl-CoA <=> Acetyl phosphate. Acetyl-CoA + Orthophosphate <=> CoA + Acetyl phosphate (R00230, EC 2.3.1.8). Catalysed by phosphate acetyltransferase: eutD (CpPAT10_1835).
(2) Acetyl phosphate <=> Acetate. ATP + Acetate <=> ADP + Acetyl phosphate (R00315, EC 2.7.2.1). Catalysed by acetate kinase: ackA (CpPAT10_1834).

[Further reactions]
* L-Alanine <=> Pyruvate. L-Alanine + NAD+ + H2O <=> Pyruvate + Ammonia + NADH + H+ (R00396, EC 1.4.1.1). Catalysed by alanine dehydrogenase: ald (CpPAT10_1337).

[Modules complete in this genome]
* Phosphate acetyltransferase-acetate kinase pathway, acetyl-CoA => acetate (M00579)
